Model Exported from COBRA Toolbox (emilpaulitz/PCM): Diterpenoid biosynthesis
Organism: an organism or community that the file does not name
5 reactions and 9 genes.

reaction | equation | compartment | EC | gene rule | PMID
9alpha-copalyl-diphosphate lyase (decyclizing) | 3 H+, proton + Geranylgeranyl_diphosphate => 9alpha-Copalyl diphosphate | chloroplast | 5.5.1.14 | LOC4335090 or lcl_NC_029259.1_prot_XP_015637092.1_369 or lcl_NC_029259.1_prot_XP_015637093.1_370 | -
9alpha-copalyl-diphosphate diphosphate-lyase (9beta-pimara-7,15-diene-forming) | 9alpha-Copalyl diphosphate => Diphosphate, Pyrophosphate + 3 H+, proton + 9beta-Pimara-7,15-diene | chloroplast | 4.2.3.35 | LOC4335094 or lcl_NC_029259.1_prot_XP_015633583.1_376 | -
ent-copalyl-diphosphate lyase | 3 H+, proton + Geranylgeranyl_diphosphate => ent-Copalyl diphosphate | chloroplast | 5.5.1.13 | LOC9266189 | -
ent-copalyl-diphosphate diphosphate-lyase [ent-sandaracopimara-8(14),15-diene-forming] | ent-Copalyl diphosphate => Diphosphate, Pyrophosphate + 3 H+, proton + (+)-Sandaracopimaradiene | chloroplast | 4.2.3.29 | LOC4352248 or lcl_NC_029267.1_prot_XP_015618915.1_1501 | -
ent-copalyl-diphosphate diphosphate-lyase [ent-pimara-8(14),15-diene-forming] | ent-Copalyl diphosphate => Diphosphate, Pyrophosphate + 3 H+, proton + ent-Pimara-8(14),15-diene | chloroplast | 4.2.3.30 | LOC4329728 | -